Cholesterol metabolism in Escherichia coli O111 H8 str CVM9570
Subsystem of AGORA2 Escherichia coli O111 H8 str CVM9570, a genome-scale metabolic model of Escherichia coli O111 H8 str CVM9570, version 2.01. It holds 4 reactions and 3 genes.

1. Dimethylallyltranstransferase (DMATT), EC 2.5.1.1
   Dimethylallyl diphosphate + Isopentenyl diphosphate -> Geranyl diphosphate + Diphosphate  (cytosol)
   Genes: BD98_RS21625 and unknown gene and BD98_RS10840 and unknown gene

2. Geranyltranstransferase (GRTT), EC 2.5.1.10
   Geranyl diphosphate + Isopentenyl diphosphate -> Farnesyl diphosphate + Diphosphate  (cytosol)
   Genes: BD98_RS21625 and unknown gene and BD98_RS10840 and unknown gene

3. Farnesyltranstransferase (FRTT), EC 2.5.1.29
   Farnesyl diphosphate + Isopentenyl diphosphate -> 2-trans,6-trans,10-trans-geranylgeranyl diphosphate(3-) + Diphosphate  (cytosol)
   Genes: BD98_RS21625

4. Farnesyltranstransferase (Trans, Trans, Cis-Geranylgeranyl Diphosphate-Generating) (FT), EC 2.5.1.-
   Farnesyl diphosphate + Isopentenyl diphosphate -> Diphosphate + trans,trans,cis-Geranylgeranyl diphosphate  (cytosol)
   Genes: BD98_RS25960